One subsystem of 556258.0 (lanl/friendlyNets), a genome-scale metabolic model of Bacteroides sp. D1: 17 reactions and 14 genes.
The model file names no subsystems; reactions are grouped by the subsystem or pathway that their identifiers have in BiGG, VMH, KEGG or MetaCyc, so a group may be only a fragment of its pathway.

- L-Glutamate + ATP -> L-Glutamyl 5-phosphate + ADP in the cytosol. ATP:L-glutamate 5-phosphotransferase (EC 2.7.2.11), encoded by EEO50417.1.
- NADPH + H+ + L-Glutamyl 5-phosphate -> L-Glutamate5-semialdehyde + NADP + Phosphate in the cytosol. L-glutamate-5-semialdehyde:NADP+ 5-oxidoreductase (phosphorylating) (EC 1.2.1.41), encoded by EEO50418.1.
- L-Glutamate5-semialdehyde -> H2O + H+ + 1-Pyrroline-5-carboxylate in the cytosol. L-glutamate 5-semialdehyde dehydratase (spontaneous), no gene assigned.
- NADP + L-Proline <-> 1-Pyrroline-5-carboxylate + NADPH + 2 H+ in the cytosol. L-Proline:NADP+ 5-oxidoreductase (EC 1.5.1.2), encoded by EEO50362.1.
- NAD + L-Proline <-> NADH + 2 H+ + 1-Pyrroline-5-carboxylate in the cytosol. L-Proline:NAD+ 5-oxidoreductase (EC 1.5.1.2), encoded by EEO50362.1.
- L-Glutamate + L-Glutamate5-semialdehyde -> 2-Oxoglutarate + Ornithine in the cytosol. L-Ornithine:2-oxo-acid aminotransferase (EC 2.6.1.13), no gene assigned.
- Ornithine + Carbamoylphosphate -> Phosphate + H+ + Citrulline in the cytosol. Carbamoyl-phosphate:L-ornithine carbamoyltransferase (EC 2.1.3.3), no gene assigned.
- Acetyl-CoA + L-Glutamate -> N-Acetyl-L-glutamate + CoA + H+ in the cytosol. Acetyl-CoA:L-glutamate N-acetyltransferase (EC 2.3.1.1), encoded by EEO52671.1 or EEO51062.1 or EEO52433.2.
- Carbamoylphosphate + N2-Succinyl-L-ornithine + H+ -> N-Succinyl-L-citrulline + Phosphate in the cytosol. carbamoyl-phosphate:N2-succinyl-L-ornithine carbamoyltransferase (EC 2.1.3.11), encoded by EEO50419.1.
- 4-Guanidinobutanamide + H2O -> 4-Guanidinobutanoate + NH3 in the cytosol. 4-Guanidinobutanamide amidohydrolase (EC 3.5.1.4), encoded by EEO52478.1.
- L-Arginine + H+ -> Agmatine + CO2 in the cytosol. L-arginine carboxy-lyase (agmatine-forming) (EC 4.1.1.19), encoded by EEO48467.1.
- H2O + Agmatine -> NH3 + N-Carbamoylputrescine in the cytosol. Agmatine iminohydrolase (EC 3.5.3.12), encoded by EEO52477.1.
- N-Carbamoylputrescine + H2O + 2 H+ -> CO2 + NH3 + Putrescine in the cytosol. N-Carbamoylputrescine amidohydrolase (EC 3.5.1.53), encoded by EEO52478.1.
- NADPH + H+ + Putrescine + L-Aspartate4-semialdehyde <-> H2O + NADP + (2S)-2-amino-5-[(3-aminopropyl)amino]pentanoate in the cytosol. carboxyspermidine:NADP+ oxidoreductase (EC 1.5.1.-, 1.5.1.43), encoded by EEO52257.1.
- (2S)-2-amino-5-[(3-aminopropyl)amino]pentanoate + H+ -> CO2 + Spermidine in the cytosol. carboxyspermidine carboxy-lyase (spermidine-forming) (EC 4.1.1.-, 4.1.1.96), encoded by EEO51152.1.
- H2O + L-Arginine -> Ornithine + Urea in the cytosol. L-Arginine amidinohydrolase (EC 3.5.3.1), encoded by EEO49982.2.
- n-acetylglutamyl-phosphate + NADPH + H+ -> 2-Acetamido-5-oxopentanoate + NADP + Phosphate in the cytosol. N-acetyl-L-glutamate-5-semialdehyde:NADP+ 5-oxidoreductase (phosphrylating) (EC 1.2.1.38), encoded by EEO50359.1.

Genes: EEO50417.1, EEO52671.1, EEO51062.1, EEO52433.2, EEO50419.1, EEO52478.1, EEO48467.1, EEO49982.2, EEO50362.1, EEO50418.1, EEO50359.1, EEO52477.1, EEO51152.1, EEO52257.1

Subsystem: Arginine and proline metabolism